AGORA2 Escherichia coli 3 4870: Tetrahydrobiopterin metabolism
Organism: Escherichia coli 3 4870
3 reactions and 2 genes.

- 6,7-dihydrobiopterin + H+ + NADH → NAD+ + 5,6,7,8-tetrahydrobiopterin in the cytosol. 6, 7-Dihydropteridine Reductase (EC 1.5.1.34), encoded by BC29_RS20900.
- GTP + H2O → 7,8-dihydroneopterin 3-triphosphate(4-) + Formate + H+ in the cytosol. GTP Cyclohydrolase I (EC 3.5.4.16), encoded by 1005450.3.2974_1.peg.
- 6,7-dihydrobiopterin + H+ + NADPH → NADP+ + 5,6,7,8-tetrahydrobiopterin in the cytosol. NADPH:6, 7-Dihydropteridine Oxidoreductase Ec:1.5.1.34, encoded by BC29_RS20900.